One subsystem of Model Exported from COBRA Toolbox (emilpaulitz/PCM), a genome-scale metabolic model of an organism or community that the file does not name: 3 reactions and 6 genes.

reaction | equation | compartment | EC | gene rule | PMID
APS reductase | 2 Glutathione + Adenosine 5-phosphosulfate => Adenosine 5-monophosphate + 2 H+, proton + Sulfite + Glutathione disulfide | chloroplast | 1.8.4.9 | EZV62_026290 | -
ATP sulfurylase | Adenosine 5-triphosphate + Sulfate + H+, proton => Diphosphate, Pyrophosphate + Adenosine 5-phosphosulfate | chloroplast | 2.7.7.4 | EZV62_000717 or lcl_VAHF01000001.1_prot_TXG72138.1_717 or lcl_VAHF01000010.1_prot_TXG52086.1_269 | -
SO3 reductase | 7 H+, proton + Sulfite + 6 Reduced ferredoxin => 3 H2O, water + 6 Oxidized ferredoxin + Hydrosulfide | chloroplast | 1.8.7.1 | EZV62_001866 or lcl_VAHF01000001.1_prot_TXG73287.1_1866 | -

Subsystem: MetaCyc:assimilatory sulfate reduction II